AGORA2 Escherichia coli EC1850: Histidine metabolism
Organism: Escherichia coli EC1850
17 reactions and 21 genes.

- ATP + 5-Phospho-alpha-D-ribose 1-diphosphate => Diphosphate + 1-(5-Phosphoribosyl)-ATP in the cytosol. ATP phosphoribosyltransferase (EC 2.4.2.17), encoded by 1005545.3.2774_1.peg.
- H2O + 1-(5-Phosphoribosyl)-ATP => H+ + Diphosphate + 1-(5-Phosphoribosyl)-AMP in the cytosol. phosphoribosyl-ATP pyrophosphatase (EC 3.6.1.31), encoded by 1005545.3.2781_5_4.peg.
- H2O + 1-(5-Phosphoribosyl)-AMP => 1-(5-Phosphoribosyl)-5-[(5-phosphoribosylamino)methylideneamino]imidazole-4-carboxamide in the cytosol. phosphoribosyl-AMP cyclohydrolase (EC 3.5.4.19), encoded by 1005545.3.2781_5_4.peg.
- 1-(5-Phosphoribosyl)-5-[(5-phosphoribosylamino)methylideneamino]imidazole-4-carboxamide <=> 5-[(5-phospho-1-deoxyribulos-1-ylamino)methylideneamino]-1-(5-phosphoribosyl)imidazole-4-carboxamide in the cytosol. 1-(5-phosphoribosyl)-5-[(5-phosphoribosylamino)methylideneamino)imidazole-4-carboxamide isomerase (EC 5.3.1.16), encoded by 1005545.3.2779_6.peg.
- L-glutamine + 5-[(5-phospho-1-deoxyribulos-1-ylamino)methylideneamino]-1-(5-phosphoribosyl)imidazole-4-carboxamide => 5-Amino-1-(5-Phospho-D-ribosyl)imidazole-4-carboxamide + D-erythro-1-(Imidazol-4-yl)glycerol 3-phosphate + L-glutamate + H+ in the cytosol. Imidazole-glycerol-3-phosphate synthase (EC 2.4.2.-), encoded by 1005545.3.2778_7.peg.
- D-erythro-1-(Imidazol-4-yl)glycerol 3-phosphate => H2O + 3-(Imidazol-4-yl)-2-oxopropyl phosphate in the cytosol. imidazoleglycerol-phosphate dehydratase (EC 4.2.1.19), encoded by 1005545.3.2777_11_8.peg.
- 2-Oxoglutarate + L-Histidinol phosphate <=> L-glutamate + 3-(Imidazol-4-yl)-2-oxopropyl phosphate in the cytosol. Histidinol-phosphate aminotransferase (EC 2.6.1.9), encoded by 1005545.3.2776_9.peg.
- N-Formimidoyl-L-glutamate + H2O + H+ => Formamide + L-glutamate in the cytosol. formimidoylglutamase (EC 3.5.3.8), encoded by BB97_RS01630.
- H2O + L-Histidinol phosphate => L-Histidinol + phosphate in the cytosol. histidinol-phosphatase (EC 3.1.3.15), encoded by 1005545.3.2777_11_8.peg.
- H2O + L-Histidinol + 2 NAD+ => 3 H+ + L-histidine + 2 NADH in the cytosol. histidinol dehydrogenase (EC 1.1.1.23), encoded by 1005545.3.2775_15.peg.
- L-histidine => Ammonium + Urocanate in the cytosol. Histidase (EC 4.3.1.3), encoded by BB97_RS29520 or WP_001301840.1.
- H+ + L-histidine => CO2 + Histamine in the cytosol. Histidine Decarboxylase (EC 4.1.1.22, 4.1.1.28), encoded by WP_001005582.1 or BB97_RS01865.
- L-Histidinol + NAD+ <=> H+ + L-Histidinal + NADH in the cytosol. L-histidinol:NAD+ oxidoreductase, encoded by (BB97_RS12215 or WP_001302028.1) or (WP_001302028.1 or BB97_RS12215).
- H2O + L-Histidinal + NAD+ => 2 H+ + L-histidine + NADH in the cytosol. L-histidinal:NAD+ oxidoreductase, encoded by (BB97_RS12215 or WP_001302028.1) or (BB97_RS12215 or WP_001302028.1).
- H2O + imidazole-4-acetaldehyde + NAD+ => 2 H+ + imidazol-4-ylacetate + NADH in the cytosol. Imidazole Acetaldeyde Dehydrogenase (EC 1.2.1.3), encoded by WP_000048659.1 or WP_000153502.1 or WP_001301920.1 or WP_001075666.1 or WP_000115947.1.
- H2O + Indole-3-acetamide => indole-3-acetate + Ammonium in the cytosol. iad[c] amidohydrolase (EC 3.5.1.4), encoded by BB97_RS23520.
- H2O + N-Formyl-L-aspartate <=> L-aspartate + Formate in the cytosol. N-Formyl-L-aspartate amidohydrolase, encoded by BB97_RS13995.